Threonine and Lysine Metabolism in an organism or community that the file does not name
Subsystem of SRR9275158.asm1 (Gibbons-Lab/2021_microbiome_course_data), a genome-scale metabolic model of an organism or community that the file does not name. It holds 16 reactions and 18 genes.
The model file names no subsystems; reactions are grouped by the subsystem or pathway that their identifiers have in BiGG, VMH, KEGG or MetaCyc, so a group may be only a fragment of its pathway.

1. Aminopropanol dehydrogenase reversible, EC 1.1.1.75, 2.3.1.37
   Aminoacetone + H+ + NADH <-> 1-Aminopropan-2-ol + NAD+  (cytosol)
   Rhea 16517, 16518; KEGG R03759; MetaNetX MNXR95894

2. Aspartate kinase, EC 2.7.2.4
   L-Aspartate + ATP <-> 4-Phospho-L-aspartate + ADP  (cytosol)
   Genes: k141_129_12 or k141_139_41
   Rhea 23776, 23777; KEGG R00480; MetaNetX MNXR96085

3. Aspartate-semialdehyde dehydrogenase, EC 1.2.1.11
   L-Aspartate 4-semialdehyde + NADP+ + Phosphate <-> 4-Phospho-L-aspartate + H+ + NADPH  (cytosol)
   Genes: k141_70_66
   Rhea 24284, 24285; KEGG R02291; MetaNetX MNXR96039

4. L-allo-threonine dehydrogenase, EC 1.1.1.381
   L-Allo-threonine + NADP+ <-> L-2-Amino-3-oxobutanoate + H+ + NADPH  (cytosol)
   Genes: k141_57_18
   Rhea 30055, 30056; KEGG R10851; MetaNetX MNXR96121

5. Homoserine dehydrogenase (NADPH), EC 1.1.1.3
   L-Homoserine + NADP+ <-> L-Aspartate 4-semialdehyde + H+ + NADPH  (cytosol)
   Genes: k141_139_41
   Rhea 15761, 15762; KEGG R01775; MetaNetX MNXR100734

6. Dihydrodipicolinate synthase
   L-Aspartate 4-semialdehyde + Pyruvate -> 2,3-Dihydrodipicolinate + 2 H2O + H+  (cytosol)
   Genes: k141_135_54
   Rhea 14845, 14846; MetaNetX MNXR125801

7. Dihydrodipicolinate reductase (NADPH), EC 1.3.1.26
   2,3-Dihydrodipicolinate + H+ + NADPH -> NADP+ + 2,3,4,5-Tetrahydrodipicolinate  (cytosol)
   Genes: k141_18_7
   MetaNetX MNXR134418

8. Tetrahydrodipicolinate succinylase, EC 2.3.1.117
   H2O + Succinyl-CoA + 2,3,4,5-Tetrahydrodipicolinate -> CoA + N-Succinyl-2-L-amino-6-oxoheptanedioate  (cytosol)
   Rhea 17325, 17326; KEGG R04365; MetaNetX MNXR104806

9. Succinyldiaminopimelate transaminase, EC 2.6.1.17
   2-Oxoglutarate + N-Succinyl-LL-2,6-diaminoheptanedioate <-> L-Glutamate + N-Succinyl-2-L-amino-6-oxoheptanedioate  (cytosol)
   Genes: k141_132_64 or k141_137_62 or k141_139_29 or k141_19_4 or k141_3_48
   Rhea 11960, 11961; KEGG R04475; MetaNetX MNXR104301

10. Succinyl-diaminopimelate desuccinylase, EC 3.5.1.18
   H2O + N-Succinyl-LL-2,6-diaminoheptanedioate -> LL-2,6-Diaminoheptanedioate + Succinate  (cytosol)
   Genes: k141_51_26
   Rhea 22608, 22609; KEGG R02734; MetaNetX MNXR104300

11. Diaminopimelate epimerase, EC 5.1.1.7
   LL-2,6-Diaminoheptanedioate <-> Meso-2,6-Diaminoheptanedioate  (cytosol)
   Genes: k141_29_11
   Rhea 15393, 15394; KEGG R02735; MetaNetX MNXR97143

12. Diaminopimelate decarboxylase, EC 4.1.1.20
   Meso-2,6-Diaminoheptanedioate + H+ -> CO2 + L-Lysine  (cytosol)
   Genes: k141_129_13
   Rhea 15101, 15102; KEGG R00451; MetaNetX MNXR97141

13. Lysine decarboxylase, EC 4.1.1.18
   H+ + L-Lysine -> 1,5-Diaminopentane + CO2  (cytosol)
   Genes: k141_17_8
   Rhea 22352, 22353; KEGG R00462; MetaNetX MNXR101256

14. L-allo-Threonine Aldolase
   L-Allo-threonine -> Acetaldehyde + Glycine  (cytosol)
   Genes: k141_135_15 or k141_168_1

15. Threonine synthase, EC 4.2.3.1
   H2O + O-Phospho-L-homoserine -> Phosphate + L-Threonine  (cytosol)
   Genes: k141_139_39
   Rhea 10840, 10841; KEGG R01466; MetaNetX MNXR104846

16. Threonine aldolase, EC 4.1.2.48, 4.1.2.5
   L-Threonine -> Acetaldehyde + Glycine  (cytosol)
   Genes: k141_135_15 or k141_168_1
   Rhea 19625, 19626; KEGG R00751; MetaNetX MNXR104833

Genes: k141_70_66, k141_129_12, k141_139_41, k141_57_18, k141_129_13, k141_29_11, k141_18_7, k141_135_54, k141_17_8, k141_51_26, k141_132_64, k141_137_62, k141_139_29, k141_19_4, k141_3_48, k141_135_15, k141_168_1, k141_139_39